BiGGr 562_55805: Threonine and Lysine Metabolism
Organism: Escherichia coli (genome 562.55805)
19 reactions and 25 genes.
The model file names no subsystems; reactions are grouped by the subsystem or pathway that their identifiers have in BiGG, VMH, KEGG or MetaCyc, so a group may be only a fragment of its pathway.

reaction | equation | compartment | EC | gene rule | PMID
SDPDS: succinyl-diaminopimelate desuccinylase | H2O + N-(3-carboxylatopropionyl)-LL-2,6-diaminopimelate(2-) → (2S,6S)-2,6-diaminopimelic acid dizwitterion + succinate(2-) | cytosol | 3.5.1.18 | ALJNPMLL_01453 | -
DAPE: diaminopimelate epimerase | (2S,6S)-2,6-diaminopimelic acid dizwitterion ⇌ meso-2,6-diaminopimelic acid dizwitterion | cytosol | 5.1.1.7 | ALJNPMLL_04680 | -
DAPDC: diaminopimelate decarboxylase | meso-2,6-diaminopimelic acid dizwitterion + hydron → CO2 + L-lysinium(1+) | cytosol | 4.1.1.20 | ALJNPMLL_01011 | -
LYSAM: lysine 2,3-aminomutase | L-lysinium(1+) ⇌ (3S)-3,6-diammoniohexanoate | cytosol | 5.4.3.2 | ALJNPMLL_04306 | -
LYSDC: lysine decarboxylase | hydron + L-lysinium(1+) → cadaverine(2+) + CO2 | cytosol | 4.1.1.18 | ALJNPMLL_03880 or ALJNPMLL_04321 | -
HSK: homoserine kinase | ATP(4-) + L-homoserine → ADP(3-) + hydron + O-phosphonato-L-homoserine(2-) | cytosol | 2.7.1.39 | ALJNPMLL_04057 | -
ASPK: aspartate kinase | L-aspartate(1-) + ATP(4-) ⇌ 4-phosphonato-L-aspartic acid(2-) + ADP(3-) | cytosol | 2.7.2.4 | ALJNPMLL_04058 or ALJNPMLL_04529 or ALJNPMLL_04429 | -
ASAD: aspartate-semialdehyde dehydrogenase | L-aspartic acid 4-semialdehyde + NADP(3-) + phosphate ⇌ 4-phosphonato-L-aspartic acid(2-) + hydron + NADPH(4-) | cytosol | 1.2.1.11 | ALJNPMLL_00389 | -
DHDPRy: dihydrodipicolinate reductase (NADPH) | (S)-2,3-dihydrodipicolinate(2-) + hydron + NADPH(4-) → NADP(3-) + (S)-2,3,4,5-tetrahydrodipicolinate(2-) | cytosol | 1.3.1.26 | ALJNPMLL_04023 | -
HSDy: homoserine dehydrogenase (NADPH) | L-homoserine + NADP(3-) ⇌ L-aspartic acid 4-semialdehyde + hydron + NADPH(4-) | cytosol | 1.1.1.3 | ALJNPMLL_04529 or ALJNPMLL_04058 | -
DHDPS: dihydrodipicolinate synthase | L-aspartic acid 4-semialdehyde + pyruvate → (S)-2,3-dihydrodipicolinate(2-) + 2 H2O + hydron | cytosol | - | ALJNPMLL_01446 | -
ATHRDHr: L-allo-threonine dehydrogenase | L-allothreonine zwitterion + NADP(3-) ⇌ L-2-amino-3-oxobutanoic acid + hydron + NADPH(4-) | cytosol | 1.1.1.381 | ALJNPMLL_02427 | -
AOBUTDs: L-2-amino-3-oxobutanoate decarboxylation (spontaneous) | L-2-amino-3-oxobutanoic acid + hydron → ammonioacetone + CO2 | cytosol | 1.1.1.381 | none (spontaneous) | -
APPLDHr: aminopropanol dehydrogenase reversible | ammonioacetone + hydron + NADH(2-) ⇌ (2R)-2-hydroxypropylammonium + NAD(1-) | cytosol | 1.1.1.75, 2.3.1.37 | ALJNPMLL_04519 | -
THDPS: tetrahydrodipicolinate succinylase | H2O + succinyl-CoA(5-) + (S)-2,3,4,5-tetrahydrodipicolinate(2-) → coenzyme A(4-) + L-2-succinylamino-6-oxoheptanedioate(3-) | cytosol | 2.3.1.117 | ALJNPMLL_03901 | -
SDPTA: succinyldiaminopimelate transaminase | 2-oxoglutarate(2-) + N-(3-carboxylatopropionyl)-LL-2,6-diaminopimelate(2-) ⇌ L-glutamate(1-) + L-2-succinylamino-6-oxoheptanedioate(3-) | cytosol | 2.6.1.17 | ALJNPMLL_00461 or ALJNPMLL_02637 or ALJNPMLL_02179 or ALJNPMLL_01218 or ALJNPMLL_03071 | -
PTHRpp: phospho-L-threonine phosphatase (periplasmic) | H2O + O-phosphonato-L-threonine(2-) → phosphate + L-threonine zwitterion | periplasm | 3.1.3 | ALJNPMLL_04400 or ALJNPMLL_03692 | -
THRA2: L-allo-Threonine Aldolase | L-allothreonine zwitterion → acetaldehyde + glycine | cytosol | - | ALJNPMLL_01365 or ALJNPMLL_03108 | -
THRA: Threonine aldolase | L-threonine zwitterion → acetaldehyde + glycine | cytosol | 4.1.2.48, 4.1.2.5 | ALJNPMLL_01365 or ALJNPMLL_03108 | -

Genes: ALJNPMLL_04306, ALJNPMLL_01453, ALJNPMLL_04680, ALJNPMLL_04023, ALJNPMLL_04057, ALJNPMLL_00461, ALJNPMLL_02637, ALJNPMLL_02179, ALJNPMLL_01218, ALJNPMLL_03071, ALJNPMLL_01446, ALJNPMLL_04058, ALJNPMLL_04529, ALJNPMLL_04429, ALJNPMLL_00389, ALJNPMLL_01011, ALJNPMLL_04400, ALJNPMLL_03692, ALJNPMLL_03880, ALJNPMLL_04321, ALJNPMLL_03901, ALJNPMLL_01365, ALJNPMLL_03108, ALJNPMLL_02427, ALJNPMLL_04519